GCF_020709245.1 (pascalaldo/bigg_models_data): Nicotinate and nicotinamide metabolism
Organism: an organism or community that the file does not name
3 reactions and 2 genes.
The model file names no subsystems; reactions are grouped by the subsystem or pathway that their identifiers have in BiGG, VMH, KEGG or MetaCyc, so a group may be only a fragment of its pathway.

1. L-aspartate oxidase, EC 1.4.1.21
   L-Aspartate + NAD+ -> 2 H+ + Iminoaspartate + NADH  (cytosol)
   Genes: CLOINNGCF_020709245_00075
   Rhea 42440, 42441; KEGG R07410; MetaNetX MNXR96089

2. L-aspartate oxidase, EC 1.4.1.21
   L-Aspartate + NADP+ -> 2 H+ + Iminoaspartate + NADPH  (cytosol)
   Genes: CLOINNGCF_020709245_00075
   Rhea 42444, 42445; KEGG R07407; MetaNetX MNXR96090

3. NAPRTase (rev), EC 2.4.2.11
   H+ + Nicotinate + 5-Phospho-alpha-D-ribose 1-diphosphate <-> Nicotinate D-ribonucleotide + Diphosphate  (cytosol)
   Genes: CLOINNGCF_020709245_07190
   Rhea 13393, 13394; MetaNetX MNXR101910